Indole alkaloid biosynthesis in Yersinia pestis (strain D106004)
Subsystem of Path2Models BMID000000140870, a genome-scale metabolic model of Yersinia pestis (strain D106004). It holds 1 reaction and 1 gene.
The model assigns no subsystems; reactions are grouped by the KEGG pathway of their KEGG reaction, so a group may be only a fragment of its pathway. Arrows are two-way because the pipeline did not curate directions.

1. L-Tryptophan decarboxy-lyase (MNXR3344_i), EC 4.1.1.28
   H(+) + L-tryptophan zwitterion <-> CO(2) + tryptaminium  (intracellular)
   Genes: YPD4_1061
   KEGG R00685